retinoate biosynthesis II in an organism or community that the file does not name
Subsystem of metaCycRxns (SysBioChalmers/RAVEN), a genome-scale metabolic model of an organism or community that the file does not name. It holds 3 reactions.

1. RXN-12548
   Retinol + Cellular-Retinol-Binding-Proteins => CRPB-all-trans-Retinol

2. retinal oxidase (RETINAL-OXIDASE-RXN)
   CRPB-all-trans-Retinol + NAD + H2O => NADH + H+ + Tretin M

3. RXN-12549
   Retinol + Retinol-Binding-Proteins <=> RPB-Retinol